Rhodosporidium toruloides-GEM_v1.3.0 (ranaabarghout/kinGEMs), a genome-scale metabolic model of Rhodotorula toruloides NP11: subsystems with one or two reactions
The model file names no subsystems; reactions are grouped by the subsystem or pathway that their identifiers have in BiGG, VMH, KEGG or MetaCyc, so a group may be only a fragment of its pathway.

1. 3-hexaprenyl-4,5-dihydroxybenzoate hydroxylase
   3-hexaprenyl-4-hydroxybenzoic acid + 0.5 oxygen => 3-hexaprenyl-4,5-dihydroxybenzoic acid  (cytoplasm)
   Genes: RHTO_03202 or RHTO_04491
   Note: Included by getModelFromHomology
Subsystem: Quinone Biosynthesis

1. acid phosphatase (secreted), EC 3.1.3.2
   FMN + H2O => phosphate + riboflavin  (extracellular)
   Genes: RHTO_00655
   Note: Included by getModelFromHomology
Subsystem: Cell cycle - yeast

1. urea carboxylase, EC 3.5.1.54, 6.3.4.6
   ATP + bicarbonate + urea => ADP + H+ + phosphate + urea-1-carboxylic acid  (cytoplasm)
   Genes: RHTO_01350 or RHTO_01732
   Note: Included by getModelFromHomology
2. allophanate hydrolase, EC 3.5.1.54, 6.3.4.6
   3 H+ + H2O + urea-1-carboxylic acid => 2 ammonium + 2 CO2  (cytoplasm)
   Genes: RHTO_01350 or RHTO_01732
   Note: Included by getModelFromHomology
Subsystem: Atrazine degradation

1. alpha 1,2-mannosyltransferase, EC 2.4.1.-
   beta-D-mannosyldiacetylchitobiosyldiphosphodolichol + GDP-alpha-D-mannose => alpha-D-mannosyl-beta-D-mannosyldiacetylchitobiosyldiphosphodolichol + GDP + H+  (Golgi)
   Genes: RHTO_03188 or RHTO_03276 or RHTO_03439 or RHTO_03938
   Note: Included by getModelFromHomology
2. dolichyl-phosphate-mannose--protein mannosyltransferase, EC 2.4.1.109
   dolichyl D-mannosyl phosphate => dolichyl phosphate + H+ + mannan  (endoplasmic reticulum)
   Genes: RHTO_02130 or RHTO_02306 or RHTO_07144
   Note: Included by getModelFromHomology
Subsystem: Other types of O-glycan biosynthesis

1. alpha 1,2-mannosyltransferase, EC 2.4.1.-
   beta-D-mannosyldiacetylchitobiosyldiphosphodolichol + GDP-alpha-D-mannose => alpha-D-mannosyl-beta-D-mannosyldiacetylchitobiosyldiphosphodolichol + GDP + H+  (Golgi)
   Genes: RHTO_03188 or RHTO_03276 or RHTO_03439 or RHTO_03938
   Note: Included by getModelFromHomology
2. beta-1,4 mannosyltransferase, EC 2.4.1.142
   GDP-alpha-D-mannose + N,N'-diacetylchitobiosyldiphosphodolichol => beta-D-mannosyldiacetylchitobiosyldiphosphodolichol + GDP  (cytoplasm)
   Genes: RHTO_08101
   Note: Included by getModelFromHomology
Subsystem: Various types of N-glycan biosynthesis

1. choline phosphate cytididyltransferase, EC 2.7.7.15
   choline phosphate + CTP + H+ => CDP-choline + diphosphate  (cytoplasm)
   Genes: RHTO_03360
   Note: Included by getModelFromHomology
2. phosphoethanolamine cytidyltransferase, EC 2.7.7.14
   CTP + H+ + O-phosphoethanolamine => CDP-ethanolamine + diphosphate  (cytoplasm)
   Genes: RHTO_03360
   Note: Identified from homology, manual curation
Subsystem: Phosphonate and phosphinate metabolism

1. D-arabinono-1,4-lactone oxidase, EC 1.1.3.37
   D-arabinono-1,4-lactone + oxygen => dehydro-D-arabinono-1,4-lactone + hydrogen peroxide  (cytoplasm)
   Genes: RHTO_01742
   Note: Included by getModelFromHomology
Subsystem: dehydro-D-arabinono-1,4-lactone biosynthesis

1. D-arabinose 1-dehydrogenase (NAD), EC 1.1.1.116
   D-arabinose + NAD => D-arabinono-1,4-lactone + H+ + NADH  (cytoplasm)
   Genes: RHTO_05579
   Note: Included by getModelFromHomology
2. D-arabinose 1-dehydrogenase (NADP), EC 1.1.1.117
   D-arabinose + NADP(+) => D-arabinono-1,4-lactone + H+ + NADPH  (cytoplasm)
   Genes: RHTO_00641
   Note: Included by getModelFromHomology
Subsystem: Arabinose Metabolism

1. diphthine synthase, EC 2.1.1.314
   2-(3-amino-3-carboxypropyl)-L-histidine + S-adenosyl-L-methionine => 2-[3-carboxy-3-(methylammonio)propyl]-L-histidine + H+ + S-adenosyl-L-homocysteine  (cytoplasm)
   Genes: RHTO_02506
   Note: Included by getModelFromHomology
Subsystem: Methionine Metabolism

1. dolichyl-phosphate-mannose--protein mannosyltransferase, EC 2.4.1.109
   dolichyl D-mannosyl phosphate => dolichyl phosphate + H+ + mannan  (endoplasmic reticulum)
   Genes: RHTO_02130 or RHTO_02306 or RHTO_07144
   Note: Included by getModelFromHomology
Subsystem: Mannose type O-glycan biosynthesis

1. fumarate reductase, EC 1.3.1.6
   FADH2 + fumarate => FAD + succinate  (mitochondrion)
   Genes: RHTO_05714
   Note: Manual curation
2. soluble fumarate reductase, EC 1.3.1.6
   FADH2 + fumarate => FAD + succinate  (cytoplasm)
   Genes: RHTO_01560
   Note: Manual curation
Subsystem: Carbon fixation pathways in prokaryotes

1. glutamate 5-kinase, EC 2.7.2.11
   ATP + L-glutamate => ADP + L-gamma-glutamyl phosphate  (cytoplasm)
   Genes: RHTO_02811
   Note: Included by getModelFromHomology
2. glutamate-5-semialdehyde dehydrogenase, EC 1.2.1.41
   H+ + L-gamma-glutamyl phosphate + NADPH => L-glutamic 5-semialdehyde + NADP(+) + phosphate  (cytoplasm)
   Genes: RHTO_05993
   Note: Included by getModelFromHomology
Subsystem: Carbapenem biosynthesis

1. hydrogen peroxide reductase (thioredoxin), EC 1.11.1.15
   hydrogen peroxide + TRX1 => 2 H2O + TRX1 disulphide  (peroxisome)
   Genes: RHTO_03771 and RHTO_06286
   Note: Included by getModelFromHomology
Subsystem: Sulfur relay system

1. isoamyl acetate-hydrolyzing esterase, EC 3.1.-.-
   H2O + isoamyl acetate => acetate + H+ + isoamylol  (cytoplasm)
   Genes: RHTO_02861
   Note: Identified from homology, manual curation
2. isobutyl acetate-hydrolyzing esterase, EC 3.1.-.-
   H2O + isobutyl acetate => acetate + H+ + isobutanol  (cytoplasm)
   Genes: RHTO_02861
   Note: Identified from homology, manual curation
Subsystem: Complex Alcohol Metabolism

1. leukotriene A4 hydrolase, EC 3.3.2.6
   H2O + leukotriene A4 => leukotriene B4  (cytoplasm)
   Genes: RHTO_07641
   Note: Included by getModelFromHomology
2. leukotriene A4 hydrolase, EC 3.3.2.6
   H2O + leukotriene A4 => leukotriene B4  (nucleus)
   Genes: RHTO_07641
   Note: Included by getModelFromHomology
Subsystem: Arachidonic acid metabolism

1. nicotinamide N-methyltransferase, EC 2.1.1.-
   nicotinamide + S-adenosyl-L-methionine => 1-methylnicotinamide + S-adenosyl-L-homocysteine  (cytoplasm)
   Genes: RHTO_06308
   Note: Included by getModelFromHomology
Subsystem: NAD Metabolism

1. taurine dioxygenase, EC 1.14.11.-
   2-oxoglutarate + oxygen + taurine => aminoacetaldehyde + CO2 + H+ + succinate + sulphite  (cytoplasm)
   Genes: RHTO_01986 or RHTO_06905
   Note: Included by getModelFromHomology
2. 2-O-(6-phospho-alpha-D-mannosyl)-D-glycerate 6-phosphomannohydrolase, EC 3.2.1.24
   H2O + 2-O-(6-phospho-alpha-D-mannosyl)-D-glycerate => D-mannose 6-phosphate + D-Glycerate  (vacuole)
   Genes: RHTO_00613
   Note: Included by getModelFromHomology
Subsystem: Alternate Carbon Metabolism

1. trans-aconitate 3-methyltransferase, EC 2.1.1.145
   S-adenosyl-L-methionine + trans-aconitate => (2E)-3-(methoxycarbonyl)pent-2-enedioic acid + S-adenosyl-L-homocysteine  (cytoplasm)
   Genes: RHTO_02367
   Note: Included by getModelFromHomology
Subsystem: Alternate Carbon

1. UDP-glucose:ergosterol glucosyltransferase, EC 2.4.1.173
   ergosterol + UDP-D-glucose => ergosterol 3-beta-D-glucoside + H+ + UDP  (cytoplasm)
   Genes: RHTO_07138
   Note: Included by getModelFromHomology
Subsystem: Sterol Metabolism

1. V-ATPase, Golgi, EC 3.1.-.-, 3.6.3.14
   ATP [cytoplasm] + H+ [cytoplasm] + H2O [cytoplasm] => ADP [cytoplasm] + 2 H+ [Golgi] + phosphate [cytoplasm]
   Note: Modeling reaction required for intercellular transport, gene unknown
2. V-ATPase, vacuole, EC 3.1.-.-, 3.6.3.14
   ATP [cytoplasm] + H+ [cytoplasm] + H2O [cytoplasm] => ADP [cytoplasm] + 2 H+ [vacuole] + phosphate [cytoplasm]
   Note: Modeling reaction required for intercellular transport, gene unknown
Subsystem: Phagosome

1. 2-enoyl-CoA hydratase (3-hydroxyoctanoyl-CoA), EC 1.1.1.n12, 4.2.1.119
   H2O + trans-oct-2-enoyl-CoA => (R)-3-hydroxyoctanoyl-CoA  (peroxisome)
   Genes: RHTO_06581
   Note: Included by getModelFromHomology
2. 3-hydroxyacyl-CoA dehydrogenase (3-oxooctanoyl-CoA), EC 1.1.1.n12, 4.2.1.119
   NAD + (R)-3-hydroxyoctanoyl-CoA => H+ + NADH + 3-oxooctanoyl-CoA  (peroxisome)
   Genes: RHTO_06581
   Note: Included by getModelFromHomology
Subsystem: 6-gingerol analog biosynthesis (engineered)

1. lanosteryl ester hydrolase (18:1), lipid particle, EC 3.1.1.13
   H2O + lanosteryl oleate => H+ + oleate + lanosterol  (lipid particle)
   Genes: RHTO_01062
   Note: Included by getModelFromHomology
Subsystem: sterol:steryl ester interconversion (yeast)

1. Glutamyl-tRNA(Gln) amidotransferase subunit B, mitochondrial (Glu-AdT subunit B) (EC 6.3.5.-) (Cytochrome c oxidase assembly factor PET112)
   ATP + H2O + L-glutamyl-tRNA(Gln) + L-glutamine => ADP + 2 H+ + L-glutamate + phosphate + Gln-tRNA(Gln)  (mitochondrion)
   Genes: RHTO_01573
   Note: Included by getModelFromHomology
Subsystem: Glutamate metabolism

1. Putative aryl-alcohol dehydrogenase AAD3 (EC 1.1.1.-)
   NAD + 3-chlorobenzyl alcohol => H+ + NADH + 3-chlorobenzaldehyde  (cytoplasm)
   Genes: RHTO_03075 or RHTO_05962
   Note: Included by getModelFromHomology
Subsystem: 3-chlorotoluene degradation II

1. Putative aryl-alcohol dehydrogenase AAD3 (EC 1.1.1.-)
   NAD + 3-hydroxybenzyl alcohol => H+ + NADH + 3-hydroxybenzaldehyde  (cytoplasm)
   Genes: RHTO_03075 or RHTO_05962
   Note: Included by getModelFromHomology
Subsystem: m-cresol degradation

1. Putative aryl-alcohol dehydrogenase AAD3 (EC 1.1.1.-)
   NAD + 3-methylbenzyl alcohol => H+ + NADH + 3-methylbenzaldehyde  (cytoplasm)
   Genes: RHTO_03075 or RHTO_05962
   Note: Included by getModelFromHomology
2. Putative aryl-alcohol dehydrogenase AAD3 (EC 1.1.1.-)
   NAD + 4-methylbenzyl alcohol => H+ + NADH + 4-methylbenzaldehyde  (cytoplasm)
   Genes: RHTO_03075 or RHTO_05962
   Note: Included by getModelFromHomology
Subsystem: Aromatic Compounds Degradation, Toluene Pathway

1. Putative aryl-alcohol dehydrogenase AAD3 (EC 1.1.1.-)
   NAD + 4-isopropylbenzyl alcohol => H+ + NADH + p-cumic aldehyde  (cytoplasm)
   Genes: RHTO_03075 or RHTO_05962
   Note: Included by getModelFromHomology
Subsystem: Xylene degradation

1. Benzyl alcohol:NAD+ oxidoreductase, EC 1.1.1.-
   NAD + benzyl alcohol => H+ + NADH + benzaldehyde  (cytoplasm)
   Genes: RHTO_03075 or RHTO_05962
   Note: Included by getModelFromHomology
Subsystem: Aromatic Compound degradation

1. 4-hydroxy-4-methyl-2-oxoglutarate pyruvate-lyase (pyruvate-forming), EC 4.1.3.17, 4.1.1.3
   4-hydroxy-4-methyl-2-oxoglutarate => 2 pyruvate  (cytoplasm)
   Genes: RHTO_03212
   Note: Included by getModelFromHomology
Subsystem: Benzoate degradation

1. superoxide:superoxide oxidoreductase, EC 1.15.1.1
   2 H+ + 2 superoxide => hydrogen peroxide + oxygen  (mitochondrion)
   Genes: RHTO_00206
   Note: Included by getModelFromHomology
Subsystem: superoxide radicals degradation

1. D-ribose 5-phosphate,D-glyceraldehyde 3-phosphate pyridoxal 5-phosphate-lyase (glutamine-hydrolyzing), EC 4.3.3.6, 3.5.1.2
   glyceraldehyde 3-phosphate + L-glutamine + aldehydo-D-ribose 5-phosphate => H+ + 3 H2O + L-glutamate + phosphate + pyridoxal 5'-phosphate  (cytoplasm)
   Genes: RHTO_04320
   Note: Included by getModelFromHomology
Subsystem: pyridoxal 5'-phosphate biosynthesis II

1. 4-nitrophenyl phosphate phosphohydrolase, EC 3.1.3.41
   H2O + 4-nitrophenyl phosphate => H+ + phosphate + 4-nitrophenol  (cytoplasm)
   Genes: RHTO_00841
   Note: Included by getModelFromHomology
Subsystem: Aminobenzoate degradation

1. (R)-lactate hydro-lyase, EC 4.2.1.130
   (R)-lactate + H+ => H2O + methylglyoxal  (cytoplasm)
   Genes: RHTO_04781
   Note: Included by getModelFromHomology
Subsystem: Methylglyoxal Metabolism

1. ATP:L-threonyl,bicarbonate adenylyltransferase, EC 2.7.7.87
   ATP + bicarbonate + L-threonine => diphosphate + H2O + L-Threonylcarbamoyladenylate  (cytoplasm)
   Genes: RHTO_06562
   Note: Included by getModelFromHomology
Subsystem: N6-L-threonylcarbamoyladenosine37-modified tRNA biosynthesis

1. alpha-D-Glucose 6-phosphate ketol-isomerase, EC 5.1.3.15
   alpha-D-Glucose 6-phosphate => beta-D-Glucose 6-phosphate  (cytoplasm)
   Genes: RHTO_02621
   Note: Included by getModelFromHomology
Subsystem: Glycolysis / Gluconeogenesis

1. Aldehyde:NAD+ oxidoreductase, EC 1.2.1.3
   H2O + NAD + Perillyl aldehyde => H+ + NADH + Perillic acid  (cytoplasm)
   Genes: RHTO0S_21e01882g
   Note: Included by getModelFromHomology
Subsystem: Limonene and pinene degradation

1. farnesal:NAD+ oxidoreductase, EC 1.2.1.3
   H2O + NAD + 2-trans,6-trans-Farnesal => H+ + NADH + Farnesoic acid  (cytoplasm)
   Genes: RHTO0S_21e01882g
   Note: Included by getModelFromHomology
Subsystem: Insect hormone biosynthesis

1. Dextrin 6-alpha-D-glucanohydrolase, EC 3.2.1.10
   2 H2O + Dextrin => 2 D-glucose  (cytoplasm)
   Genes: RHTO_00229
   Note: Included by getModelFromHomology
Subsystem: Carbohydrates and related molecules

1. fatty acid oxidation (C18:2)
   octadec-9-ynoyl-CoA + 8 CoA + 8 H2O + 8 NAD + 6 oxygen => 9 acetyl-CoA + 8 H+ + 6 hydrogen peroxide + 8 NADH  (peroxisome)
   Genes: RHTO_03890
Subsystem: Fatty acid degradation (peroxisome)

1. linoleoyl-CoA desaturase (n-C18:2CoA - n-C18:3CoA), ER membrane
   linoleoyl-CoA + H+ + oxygen + NADH => linolenoyl-CoA + 2 H2O + NAD  (endoplasmic reticulum membrane)
Subsystem: 1.14.19.1

1. peroxisomal acyl-CoA thioesterase (18:3)
   linolenoyl-CoA + H2O => linolenate + CoA + H+  (peroxisome)
2. peroxisomal acyl-CoA thioesterase (18:2)
   linoleoyl-CoA + H2O => linoleate + CoA + H+  (peroxisome)
Subsystem: 3.1.2.20

1. linoleate transport, cytoplasm-endoplasmic reticulum membrane
   linoleate [cytoplasm] => linoleate [endoplasmic reticulum membrane]
2. linolenate transport, cytoplasm-endoplasmic reticulum membrane
   linolenate [cytoplasm] => linolenate [endoplasmic reticulum membrane]
Subsystem: Transport between c and erm

1. linoleate transport, cytoplasm-cell envelope
   linoleate [cytoplasm] => linoleate [cell envelope]
2. linolenate transport, cytoplasm-cell envelope
   linolenate [cytoplasm] => linolenate [cell envelope]
Subsystem: Transport between c and ce

1. fatty acyl-CoA transport via ABC system (C18:2)
   linoleoyl-CoA [cytoplasm] + ATP [cytoplasm] + H2O [cytoplasm] => linoleoyl-CoA [peroxisome] + ADP [cytoplasm] + H+ [cytoplasm] + phosphate [cytoplasm]
   Genes: RHTO_06195 and RHTO_04105
   Note: Included by getModelFromHomology
2. octadecenoate (n-C18:1) transport, cytoplasm-peroxisome
   linoleate [cytoplasm] => linoleate [peroxisome]
   Genes: RHTO_03603
   Note: Included by getModelFromHomology
Subsystem: Transport, peroxisome